One subsystem of GCA_900106755.1 (dienerlab/2026_strain_course), a genome-scale metabolic model of an organism or community that the file does not name: 44 reactions and 4 genes.

reaction | equation | compartment | EC | gene rule | PMID
(3R)-3-Hydroxybutanoyl-[acyl-carrier-protein] hydro-lyase | (R)-3-Hydroxybutanoyl-[acyl-carrier protein] => H2O + But-2-enoyl-[acyl-carrier protein] | cytosol | 4.2.1.59 | FNNN01000028_1_4 | -
3-hydroxyacyl-[acyl-carrier-protein] dehydratase (n-C4:0) | (R)-3-Hydroxyacyl-[acyl-carrier protein] <=> H2O + But-2-enoyl-[acyl-carrier protein] | cytosol | 4.2.1.59 | FNNN01000028_1_4 | -
(3R)-3-Hydroxybutanoyl-[acyl-carrier-protein] hydro-lyase | D-3-Hydroxyhexanoyl-[acp] <=> H2O + (2E)-Hexenoyl-[acp] | cytosol | 2.3.1.85, 2.3.1.86 | FNNN01000009_1_146 or FNNN01000023_1_63 or FNNN01000028_1_4 or FNNN01000042_1_7 | -
(3R)-3-Hydroxypalmitoyl-[acyl-carrier-protein] hydro-lyase | R-3-hydroxypalmitoyl-acyl-carrierprotein- <=> H2O + (2E)-Hexadecenoyl-[acp] | cytosol | 2.3.1.85, 2.3.1.86 | FNNN01000009_1_146 or FNNN01000023_1_63 or FNNN01000028_1_4 or FNNN01000042_1_7 | -
(3R)-3-Hydroxybutanoyl-[acyl-carrier-protein] hydro-lyase | (R)-3-Hydroxyoctanoyl-[acyl-carrier protein] => H2O + (2E)-Octenoyl-[acp] | cytosol | 2.3.1.85, 2.3.1.86 | FNNN01000009_1_146 or FNNN01000023_1_63 or FNNN01000028_1_4 or FNNN01000042_1_7 | -
(3R)-3-Hydroxypalmitoyl-[acyl-carrier-protein] hydro-lyase | HMA <=> H2O + (2E)-Tetradecenoyl-[acp] | cytosol | 2.3.1.85, 2.3.1.86 | FNNN01000009_1_146 or FNNN01000023_1_63 or FNNN01000028_1_4 or FNNN01000042_1_7 | -
(3R)-3-Hydroxypalmitoyl-[acyl-carrier-protein]:NADP+ oxidoreductase | NADP + R-3-hydroxypalmitoyl-acyl-carrierprotein- <=> H+ + NADPH + 3-oxohexadecanoyl-acp | cytosol | 2.3.1.85, 2.3.1.86 | FNNN01000009_1_146 or FNNN01000023_1_63 or FNNN01000042_1_7 | -
(3R)-3-Hydroxyhexanoyl-[acyl-carrier-protein]:NADP+ oxidoreductase | NADP + D-3-Hydroxyhexanoyl-[acp] <=> H+ + NADPH + 3-Oxohexanoyl-[acp] | cytosol | 2.3.1.85, 2.3.1.86 | FNNN01000009_1_146 or FNNN01000023_1_63 or FNNN01000042_1_7 | -
(3R)-3-Hydroxydecanoyl-[acyl-carrier-protein]:NADP+ oxidoreductase | H+ + NADPH + 3-oxodecanoyl-acp => NADP + (R)-3-Hydroxydecanoyl-[acyl-carrier protein] | cytosol | 2.3.1.85, 2.3.1.86 | FNNN01000009_1_146 or FNNN01000023_1_63 or FNNN01000042_1_7 | -
(3R)-3-Hydroxybutanoyl-[acyl-carrier-protein] hydro-lyase | (R)-3-Hydroxydecanoyl-[acyl-carrier protein] <=> H2O + (2E)-Decenoyl-[acp] | cytosol | 2.3.1.85, 2.3.1.86 | FNNN01000009_1_146 or FNNN01000023_1_63 or FNNN01000028_1_4 or FNNN01000042_1_7 | -
(3R)-3-Hydroxybutanoyl-[acyl-carrier protein]:NADP+ oxidoreductase | NADP + (R)-3-Hydroxybutanoyl-[acyl-carrier protein] <=> H+ + NADPH + Acetoacetyl-ACP | cytosol | 2.3.1.85, 2.3.1.86 | FNNN01000009_1_146 or FNNN01000023_1_63 or FNNN01000042_1_7 | -
(3R)-3-Hydroxydodecanoyl-[acyl-carrier-protein]:NADP+ oxidoreductase | NADP + D-3-Hydroxydodecanoyl-[acp] <=> H+ + NADPH + 3-oxododecanoyl-acp | cytosol | 2.3.1.85, 2.3.1.86 | FNNN01000009_1_146 or FNNN01000023_1_63 or FNNN01000042_1_7 | -
(3R)-3-Hydroxyoctanoyl-[acyl-carrier-protein]:NADP+ oxidoreductase | NADP + (R)-3-Hydroxyoctanoyl-[acyl-carrier protein] <=> H+ + NADPH + 3-oxooctanoyl-acp | cytosol | 2.3.1.85, 2.3.1.86 | FNNN01000009_1_146 or FNNN01000023_1_63 or FNNN01000042_1_7 | -
(3R)-3-Hydroxytetradecanoyl-[acyl-carrier-protein]:NADP+ oxidoreductase | NADP + HMA <=> H+ + NADPH + 3-oxotetradecanoyl-acp | cytosol | 2.3.1.85, 2.3.1.86 | FNNN01000009_1_146 or FNNN01000023_1_63 or FNNN01000042_1_7 | -
4-methyl-3-oxo-hexanoyl-ACP:NADP+ oxidoreductase | H+ + NADPH + 4-methyl-3-oxo-hexanoyl-ACP <=> NADP + 4-methyl-3-hydroxy-hexanoyl-ACP | cytosol | 1.1.1.100 | - | -
6-methyl-3-oxo-octanoyl-ACP:NADP+ oxidoreductase | H+ + NADPH + 6-methyl-3-oxo-octanoyl-ACP <=> NADP + 6-methyl-3-hydroxy-octanoyl-ACP | cytosol | 1.1.1.100 | - | -
8-methyl-3-oxo-decanoyl-ACP:NADP+ oxidoreductase | H+ + NADPH + 8-methyl-3-oxo-decanoyl-ACP <=> NADP + 8-methyl-3-hydroxy-decanoyl-ACP | cytosol | 1.1.1.100 | - | -
10-methyl-3-oxo-dodecanoyl-ACP:NADP+ oxidoreductase | H+ + NADPH + 10-methyl-3-oxo-dodecanoyl-ACP <=> NADP + 10-methyl-3-hydroxy-dodecanoyl-ACP | cytosol | 1.1.1.100 | - | -
12-methyl-3-oxo-tetra-decanoyl-ACP:NADP+ oxidoreductase | H+ + NADPH + 12-methyl-3-oxo-tetra-decanoyl-ACP <=> NADP + 12-methyl-3-hydroxy-tetra-decanoyl-ACP | cytosol | 1.1.1.100 | - | -
14-methyl-3-oxo-hexa-decanoyl-ACP:NADP+ oxidoreductase | H+ + NADPH + 14-methyl-3-oxo-hexa-decanoyl-ACP <=> NADP + 14-methyl-3-hydroxy-hexa-decanoyl-ACP | cytosol | 1.1.1.100 | - | -
5-methyl-3-oxo-hexanoyl-ACP:NADP+ oxidoreductase | H+ + NADPH + 5-methyl-3-oxo-hexanoyl-ACP <=> NADP + 5-methyl-3-hydroxy-hexanoyl-ACP | cytosol | 1.1.1.100 | - | -
7-methyl-3-oxo-octanoyl-ACP:NADP+ oxidoreductase | H+ + NADPH + 7-methyl-3-oxo-octanoyl-ACP <=> NADP + 7-methyl-3-hydroxy-octanoyl-ACP | cytosol | 1.1.1.100 | - | -
9-methyl-3-oxo-decanoyl-ACP:NADP+ oxidoreductase | H+ + NADPH + 9-methyl-3-oxo-decanoyl-ACP <=> NADP + 9-methyl-3-hydroxy-decanoyl-ACP | cytosol | 1.1.1.100 | - | -
11-methyl-3-oxo-dodecanoyl-ACP:NADP+ oxidoreductase | H+ + NADPH + 11-methyl-3-oxo-dodecanoyl-ACP <=> NADP + 11-methyl-3-hydroxy-dodecanoyl-ACP | cytosol | 1.1.1.100 | - | -
13-methyl-3-oxo-tetra-decanoyl-ACP:NADP+ oxidoreductase | H+ + NADPH + 13-methyl-3-oxo-tetra-decanoyl-ACP <=> NADP + 13-methyl-3-hydroxy-tetra-decanoyl-ACP | cytosol | 1.1.1.100 | - | -
15-methyl-3-oxo-hexa-decanoyl-ACP:NADP+ oxidoreductase | H+ + NADPH + 15-methyl-3-oxo-hexa-decanoyl-ACP <=> NADP + 15-methyl-3-hydroxy-hexa-decanoyl-ACP | cytosol | 1.1.1.100 | - | -
4-methyl-3-oxo-pentanoyl-ACP:NADP+ oxidoreductase | H+ + NADPH + 4-methyl-3-oxo-pentanoyl-ACP <=> NADP + 4-methyl-3-hydroxy-pentanoyl-ACP | cytosol | 1.1.1.100 | - | -
6-methyl-3-oxo-heptanoyl-ACP:NADP+ oxidoreductase | H+ + NADPH + 6-methyl-3-oxo-heptanoyl-ACP <=> NADP + 6-methyl-3-hydroxy-heptanoyl-ACP | cytosol | 1.1.1.100 | - | -
8-methyl-3-oxo-nonanoyl-ACP:NADP+ oxidoreductase | H+ + NADPH + 8-methyl-3-oxo-nonanoyl-ACP <=> NADP + 8-methyl-3-hydroxy-nonanoyl-ACP | cytosol | 1.1.1.100 | - | -
10-methyl-3-oxo-undecanoyl-ACP:NADP+ oxidoreductase | H+ + NADPH + 10-methyl-3-oxo-undecanoyl-ACP <=> NADP + 10-methyl-3-hydroxy-undecanoyl-ACP | cytosol | 1.1.1.100 | - | -
12-methyl-3-oxo-tridecanoyl-ACP:NADP+ oxidoreductase | H+ + NADPH + 12-methyl-3-oxo-tridecanoyl-ACP <=> NADP + 12-methyl-3-hydroxy-tridecanoyl-ACP | cytosol | 1.1.1.100 | - | -
14-methyl-3-oxo-pentadecanoyl-ACP:NADP+ oxidoreductase | H+ + NADPH + 14-methyl-3-oxo-pentadecanoyl-ACP <=> NADP + 14-methyl-3-hydroxy-pentadecanoyl-ACP | cytosol | 1.1.1.100 | - | -
3-Hydroxyoctodecanoyl-ACP:NADP+ oxidoreductase | H+ + NADPH + 3-Oxooctodecanoyl-ACP <=> NADP + 3-Hydroxyoctodecanoyl-ACP | cytosol | 1.1.1.100 | - | -
(3R)-3-Hydroxypalmitoyl-[acyl-carrier protein] hydro-lyase | R-3-hydroxypalmitoyl-acyl-carrierprotein- <=> H2O + 2-Hexadecenoyl-[acyl-carrier protein] | cytosol | 4.2.1.59 | FNNN01000028_1_4 | -
3-oxoacyl-[acyl-carrier-protein] reductase (n-C12:1) | H+ + NADPH + 3-oxo-cis-dodec-5-enoyl-[acyl-carrier protein] <=> NADP + (R)-3-hydroxy-cis-dodec-5-enoyl-[acyl-carrier protein] | cytosol | 1.1.1.100 | - | -
3-hydroxyacyl-[acyl-carrier-protein] dehydratase (n-C12:1) | (R)-3-hydroxy-cis-dodec-5-enoyl-[acyl-carrier protein] => H2O + trans-3-cis-5-dodecenoyl-[acyl-carrier protein] | cytosol | 4.2.1.59 | FNNN01000028_1_4 | -
3-oxoacyl-[acyl-carrier-protein] reductase (n-C14:1) | H+ + NADPH + 3-oxo-cis-myristol-7-eoyl-[acyl-carrier protein] <=> NADP + (R)-3-hydroxy-cis-myristol-7-eoyl-[acyl-carrier protein] | cytosol | 1.1.1.100 | - | -
3-hydroxyacyl-[acyl-carrier-protein] dehydratase (n-C14:1) | (R)-3-hydroxy-cis-myristol-7-eoyl-[acyl-carrier protein] => H2O + trans-3-cis-7-myristoleoyl-[acyl-carrier protein] | cytosol | 4.2.1.59 | FNNN01000028_1_4 | -
3-oxoacyl-[acyl-carrier-protein] reductase (n-C16:1) | H+ + NADPH + 3-oxo-cis-palm-9-eoyl-[acyl-carrier protein] <=> NADP + (R)-3-hydroxy-cis-palm-9-eoyl-[acyl-carrier protein] | cytosol | 1.1.1.100 | - | -
3-hydroxyacyl-[acyl-carrier-protein] dehydratase (n-C16:1) | (R)-3-hydroxy-cis-palm-9-eoyl-[acyl-carrier protein] => H2O + trans-3-cis-9-palmitoleoyl-[acyl-carrier protein] | cytosol | 4.2.1.59 | FNNN01000028_1_4 | -
3-oxoacyl-[acyl-carrier-protein] reductase (n-C18:0) | H+ + NADPH + 3-Oxooctadecanoyl-[acyl-carrier protein] <=> NADP + R-3-Hydroxyoctadecanoyl-acyl-carrierprotein- | cytosol | 1.1.1.100 | - | -
3-hydroxyacyl-[acyl-carrier-protein] dehydratase (n-C18:0) | R-3-Hydroxyoctadecanoyl-acyl-carrierprotein- => H2O + trans-octadec-2-enoyl-[acyl-carrier protein] | cytosol | 4.2.1.59 | FNNN01000028_1_4 | -
3-oxoacyl-[acyl-carrier-protein] reductase (n-C18:1) | H+ + NADPH + 3-oxo-cis-vacc-11-enoyl-[acyl-carrier protein] <=> NADP + (R)-3-hydroxy-cis-vacc-11-enoyl-[acyl-carrier protein] | cytosol | 1.1.1.100 | - | -
3-hydroxyacyl-[acyl-carrier-protein] dehydratase (n-C18:1) | (R)-3-hydroxy-cis-vacc-11-enoyl-[acyl-carrier protein] => H2O + trans-3-cis-11-vacceoyl-[acyl-carrier protein] | cytosol | 4.2.1.59 | FNNN01000028_1_4 | -

Genes: FNNN01000028_1_4, FNNN01000009_1_146, FNNN01000023_1_63, FNNN01000042_1_7

Subsystem: PWY-8427